1527607.0 (lanl/friendlyNets): Arginine and proline metabolism
Organism: Oryzisolibacter propanilivorax
22 reactions and 26 genes.
The model file names no subsystems; reactions are grouped by the subsystem or pathway that their identifiers have in BiGG, VMH, KEGG or MetaCyc, so a group may be only a fragment of its pathway.

- 2-Oxoglutarate + N-Acetylornithine ⇌ 2-Acetamido-5-oxopentanoate + L-Glutamate in the cytosol. N2-Acetyl-L-ornithine:2-oxoglutarate aminotransferase (EC 2.6.1.11), encoded by SDM53361.1.
- ATP + L-Glutamate → L-Glutamyl 5-phosphate + ADP in the cytosol. ATP:L-glutamate 5-phosphotransferase (EC 2.7.2.11), encoded by SDM63540.1.
- NADPH + H+ + L-Glutamyl 5-phosphate → L-Glutamate5-semialdehyde + NADP + Phosphate in the cytosol. L-glutamate-5-semialdehyde:NADP+ 5-oxidoreductase (phosphorylating) (EC 1.2.1.41), encoded by SDM04931.1.
- H2O + NAD + L-Glutamate5-semialdehyde → NADH + L-Glutamate + 2 H+ in the cytosol. L-Glutamate 5-semialdehyde:NAD+ oxidoreductase (EC 1.2.1.88, 1.5.1.12), encoded by SDM56255.1.
- Acetyl-CoA + L-Glutamate → N-Acetyl-L-glutamate + CoA + H+ in the cytosol. Acetyl-CoA:L-glutamate N-acetyltransferase (EC 2.3.1.1), encoded by SDM07778.1 or SDL97959.1 or SDM53726.1 or SDM49050.1 or SDM24011.1 or SDM63921.1 or SDL94176.1.
- N-Acetylornithine + L-Glutamate ⇌ Ornithine + N-Acetyl-L-glutamate in the cytosol. N2-Acetyl-L-ornithine:L-glutamate N-acetyltransferase (EC 2.3.1.35), encoded by SDM63921.1.
- Ornithine + H+ → Putrescine + CO2 in the cytosol. L-ornithine carboxy-lyase (putrescine-forming) (EC 4.1.1.17), encoded by SDM36511.1.
- Ornithine → NH3 + L-Proline in the cytosol. L-ornithine ammonia-lyase (cyclizing; L-proline-forming) (EC 4.3.1.12), encoded by SDM60811.1.
- FAD + L-Proline ⇌ 1-Pyrroline-5-carboxylate + FADH2 in the cytosol. Proline dehydrogenase (EC 1.5.99.8), encoded by SDM56255.1.
- NADP + L-Proline ⇌ NADPH + 2 H+ + 1-Pyrroline-5-carboxylate in the cytosol. L-Proline:NADP+ 5-oxidoreductase (EC 1.5.1.2), encoded by SDM33425.1.
- NAD + L-Proline ⇌ NADH + 2 H+ + 1-Pyrroline-5-carboxylate in the cytosol. L-Proline:NAD+ 5-oxidoreductase (EC 1.5.1.2), encoded by SDM33425.1.
- H2O + N-Acetylornithine ⇌ Acetate + Ornithine in the cytosol. N2-Acetyl-L-ornithine amidohydrolase (EC 3.5.1.14, 3.5.1.16), encoded by SDM12562.1.
- N-Acetyl-L-citrulline + H2O ⇌ Acetate + Citrulline in the cytosol. N-acetyl-L-citrulline amidohydrolase (EC 3.5.1.16), encoded by SDM12562.1.
- Ornithine + Carbamoylphosphate → Phosphate + H+ + Citrulline in the cytosol. Carbamoyl-phosphate:L-ornithine carbamoyltransferase (EC 2.1.3.3), encoded by SDM31241.1 or SDM53378.1.
- ATP + N-Acetyl-L-glutamate ⇌ n-acetylglutamyl-phosphate + ADP in the cytosol. ATP:N-acetyl-L-glutamate 5-phosphotransferase (EC 2.7.2.8), encoded by SDM30043.1.
- NADPH + H+ + n-acetylglutamyl-phosphate → NADP + Phosphate + 2-Acetamido-5-oxopentanoate in the cytosol. N-acetyl-L-glutamate-5-semialdehyde:NADP+ 5-oxidoreductase (phosphrylating) (EC 1.2.1.38), encoded by SDM06485.1.
- L-Glutamate5-semialdehyde → H2O + H+ + 1-Pyrroline-5-carboxylate in the cytosol. L-glutamate 5-semialdehyde dehydratase (spontaneous), no gene assigned.
- L-Arginine + H+ → Agmatine + CO2 in the cytosol. L-arginine carboxy-lyase (agmatine-forming) (EC 4.1.1.19), encoded by SDM36511.1.
- H2O + L-Arginine → Urea + Ornithine in the cytosol. L-Arginine amidinohydrolase (EC 3.5.3.1), encoded by SDM13782.1.
- 4-Aminobutanal + H2O + NADP → GABA + NADPH + 2 H+ in the cytosol. 4-Aminobutyraldehyde:NAD+ oxidoreductase (EC 1.2.1.3), encoded by SDM28656.1 or SDM00108.1 or SDL90894.1 or SDM72260.1 or SDM53739.1.
- H2O + NAD + 4-Aminobutanal → NADH + 2 H+ + GABA in the cytosol. 4-aminobutanal:NAD+ 1-oxidoreductase (EC 1.2.1.-, 1.2.1.19, 1.2.1.3), encoded by SDM28656.1 or SDM00108.1 or SDL90894.1 or SDM72260.1 or SDM53739.1.
- Allophanate + H2O + 3 H+ → 2 CO2 + 2 NH3 in the cytosol. Urea-1-carboxylate amidohydrolase (EC 3.5.1.54), encoded by SDM25028.1 and SDM25028.1.